filtered-Reactions.tbl (DriesClose/Validation-PaRMMoSaHN): D-arabinose degradation V
Organism: an organism or community that the file does not name
26 reactions and 7 genes.

1. Glycerol:NAD+ oxidoreductase (rxn00763_c0), EC 1.1.1.1
   NAD + Glycerol <=> H+ + NADH + D-Glyceraldehyde  (cytosol)
   Genes: EGBHEG_00935 or EGBHEG_01455 or EGBHEG_02120 or EGBHEG_03285 or EGBHEG_11475 or EGBHEG_22150 or EGBHEG_23635

2. Glycerol:NADP+ oxidoreductase (rxn00765_c0), EC 1.1.1.21, 1.1.1.139
   NADP + Glycerol <=> H+ + NADPH + D-Glyceraldehyde  (cytosol)
   Genes: EGBHEG_00935 or EGBHEG_01455 or EGBHEG_03285 or EGBHEG_11475

3. Xylitol:NADP+ oxidoreductase (rxn01043_c0), EC 1.1.1.21, 1.1.1.139
   NADP + Xylitol <=> H+ + NADPH + Xylose  (cytosol)
   Genes: EGBHEG_00935 or EGBHEG_01455 or EGBHEG_03285 or EGBHEG_11475

4. L-Arabitol:NAD+ 1-oxidoreductase (rxn01290_c0), EC 1.1.1.21, 1.1.1.139
   NAD + L-Lyxitol <=> H+ + NADH + L-Arabinose  (cytosol)
   Genes: EGBHEG_00935 or EGBHEG_01455 or EGBHEG_03285 or EGBHEG_11475

5. L-Arabitol:NADP+ 1-oxidoreductase (rxn01291_c0), EC 1.1.1.21, 1.1.1.139
   NADP + L-Lyxitol <=> H+ + NADPH + L-Arabinose  (cytosol)
   Genes: EGBHEG_00935 or EGBHEG_01455 or EGBHEG_03285 or EGBHEG_11475

6. D-Glucitol:NADP+ 1-oxidoreductase (rxn01310_c0), EC 1.1.1.21, 1.1.1.139
   NADP + Sorbitol <=> H+ + NADPH + D-Glucose  (cytosol)
   Genes: EGBHEG_00935 or EGBHEG_01455 or EGBHEG_03285 or EGBHEG_11475

7. Propane-1,2-diol:NAD+ 1-oxidoreductase (rxn01879_c0), EC 1.1.1.21, 1.1.1.139
   NADP + 1,2-Propanediol <=> H+ + NADPH + Lactaldehyde  (cytosol)
   Genes: EGBHEG_00935 or EGBHEG_01455 or EGBHEG_03285 or EGBHEG_11475

8. Lactaldehyde:NAD+ 1-oxidoreductase (rxn01835_c0), EC 1.1.1.21, 1.1.1.139
   NAD + Lactaldehyde <=> H+ + NADH + 2-Oxopropanal  (cytosol)
   Genes: EGBHEG_00935 or EGBHEG_01455 or EGBHEG_03285 or EGBHEG_11475

9. (R)-Lactaldehyde:NAD+ oxidoreductase (rxn01831_c0), EC 1.1.1.21, 1.1.1.139
   NAD + D-Lactaldehyde <=> H+ + NADH + 2-Oxopropanal  (cytosol)
   Genes: EGBHEG_00935 or EGBHEG_03285

10. Lactaldehyde:NAD+ 1-oxidoreductase (rxn15341_c0), EC 1.1.1.21, 1.1.1.139
   NAD + L-Lactaldehyde <=> H+ + NADH + 2-Oxopropanal  (cytosol)
   Genes: EGBHEG_00935 or EGBHEG_01455 or EGBHEG_03285 or EGBHEG_11475

11. Alditol:NAD+ 1-oxidoreductase (rxn06252_c0), EC 1.1.1.21, 1.1.1.139
   NAD + Alditol <=> H+ + NADH + Aldose  (cytosol)
   Genes: EGBHEG_00935 or EGBHEG_01455 or EGBHEG_03285 or EGBHEG_11475

12. Alditol:NADP+ 1-oxidoreductase (rxn06253_c0), EC 1.1.1.21, 1.1.1.139
   NADP + Alditol <=> H+ + NADPH + Aldose  (cytosol)
   Genes: EGBHEG_00935 or EGBHEG_01455 or EGBHEG_03285 or EGBHEG_11475

13. galactitol:NAD+ 1-oxidoreductase (rxn11551_c0), EC 1.1.1.21, 1.1.1.139
   H+ + NADH + Galactose <=> NAD + Dulcose  (cytosol)
   Genes: EGBHEG_00935 or EGBHEG_01455 or EGBHEG_03285 or EGBHEG_11475

14. galactitol:NADP+ 1-oxidoreductase (rxn11552_c0), EC 1.1.1.21, 1.1.1.139
   H+ + NADPH + Galactose <=> NADP + Dulcose  (cytosol)
   Genes: EGBHEG_00935 or EGBHEG_01455 or EGBHEG_03285 or EGBHEG_11475

15. galactitol:NAD+ 1-oxidoreductase (rxn15122_c0), EC 1.1.1.21, 1.1.1.139
   H+ + NADH + beta D-Galactose <=> NAD + Dulcose  (cytosol)
   Genes: EGBHEG_00935 or EGBHEG_01455 or EGBHEG_03285 or EGBHEG_11475

16. galactitol:NAD+ 1-oxidoreductase (rxn15123_c0), EC 1.1.1.21, 1.1.1.139
   H+ + NADH + alpha-D-Galactose <=> NAD + Dulcose  (cytosol)
   Genes: EGBHEG_00935 or EGBHEG_01455 or EGBHEG_03285 or EGBHEG_11475

17. galactitol:NADP+ 1-oxidoreductase (rxn15126_c0), EC 1.1.1.21, 1.1.1.139
   H+ + NADPH + beta D-Galactose <=> NADP + Dulcose  (cytosol)
   Genes: EGBHEG_00935 or EGBHEG_01455 or EGBHEG_03285 or EGBHEG_11475

18. galactitol:NADP+ 1-oxidoreductase (rxn15127_c0), EC 1.1.1.21, 1.1.1.139
   H+ + NADPH + alpha-D-Galactose <=> NADP + Dulcose  (cytosol)
   Genes: EGBHEG_00935 or EGBHEG_01455 or EGBHEG_03285 or EGBHEG_11475

19. xylitol:NADP+ oxidoreductase (rxn15189_c0), EC 1.1.1.21, 1.1.1.139
   NADP + Xylitol <=> H+ + NADPH + alpha-D-Xylose  (cytosol)
   Genes: EGBHEG_00935 or EGBHEG_01455 or EGBHEG_03285 or EGBHEG_11475

20. xylitol:NADP+ oxidoreductase (rxn15190_c0), EC 1.1.1.21, 1.1.1.139
   NADP + Xylitol <=> H+ + NADPH + beta-D-Xylose  (cytosol)
   Genes: EGBHEG_00935 or EGBHEG_01455 or EGBHEG_03285 or EGBHEG_11475

21. L-Arabitol:NAD+ 1-oxidoreductase (rxn15238_c0), EC 1.1.1.21, 1.1.1.139
   NAD + L-Lyxitol <=> H+ + NADH + beta-L-Arabinose  (cytosol)
   Genes: EGBHEG_00935 or EGBHEG_01455 or EGBHEG_03285 or EGBHEG_11475

22. L-Arabitol:NADP+ 1-oxidoreductase (rxn15240_c0), EC 1.1.1.21, 1.1.1.139
   NADP + L-Lyxitol <=> H+ + NADPH + beta-L-Arabinose  (cytosol)
   Genes: EGBHEG_00935 or EGBHEG_01455 or EGBHEG_03285 or EGBHEG_11475

23. L-Arabitol:NAD+ 1-oxidoreductase (rxn15239_c0), EC 1.1.1.21, 1.1.1.139
   NAD + L-Lyxitol <=> H+ + NADH + alpha-L-Arabinose  (cytosol)
   Genes: EGBHEG_00935 or EGBHEG_01455 or EGBHEG_03285 or EGBHEG_11475

24. L-Arabitol:NADP+ 1-oxidoreductase (rxn15241_c0), EC 1.1.1.21, 1.1.1.139
   NADP + L-Lyxitol <=> H+ + NADPH + alpha-L-Arabinose  (cytosol)
   Genes: EGBHEG_00935 or EGBHEG_01455 or EGBHEG_03285 or EGBHEG_11475

25. Propane-1,2-diol:NAD+ 1-oxidoreductase (rxn15345_c0), EC 1.1.1.21, 1.1.1.139
   NADP + (2S)-propane-1,2-diol <=> H+ + NADPH + L-Lactaldehyde  (cytosol)
   Genes: EGBHEG_00935 or EGBHEG_01455 or EGBHEG_03285 or EGBHEG_11475

26. Propane-1,2-diol:NAD+ 1-oxidoreductase (rxn15346_c0), EC 1.1.1.21, 1.1.1.139
   NADP + (R)-1,2-Propanediol <=> H+ + NADPH + D-Lactaldehyde  (cytosol)
   Genes: EGBHEG_00935 or EGBHEG_01455 or EGBHEG_03285 or EGBHEG_11475